2702.462 (emmamglass/bacterialvaginosis_interactions): Amino sugar and nucleotide sugar metabolism
Organism: Gardnerella vaginalis
11 reactions and 11 genes.
The model file names no subsystems; reactions are grouped by the subsystem or pathway that their identifiers have in BiGG, VMH, KEGG or MetaCyc, so a group may be only a fragment of its pathway.
The model names genes by KEGG entries, such as bbf:BBB_1512. These are probably homologs, not this organism's own genes.

1. chitobiose N-acetylglucosaminohydrolase, EC 3.2.1.52
   Chitobiose + H2O <=> 2 N-Acetyl-beta-D-glucosamine  (cytosol)
   Genes: bbf:BBB_1512 or vig:BKP57_05100 or rim:ROI_35740

2. N-Acetyl-D-glucosamine 6-phosphate 2-epimerase, EC 5.1.3.9
   N-Acetyl-D-glucosamine 6-phosphate <=> N-Acetylmannosamine 6-phosphate  (cytosol)
   Genes: gvg:HMPREF0421_20175

3. Udp-4-Deoxy-4-Formamido-L-Arabinose:Undecaprenyl-Phosphate 4-Deoxy-4-Formamido-L-Arabinosyltransferase, EC 2.4.2.-, 2.7.8.30
   UDP-L-Ara4FN + H+ + Undecaprenylphosphate <=> Undecaprenyl phosphate alpha-L-Ara4FN + UDP  (cytosol)
   Genes: dao:Desac_2864

4. UDP-N-acetylmuramate:NADP+ oxidoreductase, EC 1.1.1.158, 1.3.1.98
   UDP-MurNAc + NADP <=> NADPH + H+ + UDP-N-acetylglucosamine enolpyruvate  (cytosol)
   Genes: gva:HMPREF0424_0240

5. UDP-N-acetylmuramate:NADP+ oxidoreductase, EC 1.1.1.158, 1.3.1.98
   UDP-MurNAc + NAD <=> NADH + H+ + UDP-N-acetylglucosamine enolpyruvate  (cytosol)
   Genes: gva:HMPREF0424_0240

6. N-Acetyl-D-glucosamine-6-phosphate amidohydrolase, EC 3.5.1.25
   H2O + N-Acetyl-D-glucosamine 6-phosphate <=> Acetate + D-Glucosamine phosphate  (cytosol)
   Genes: gvg:HMPREF0421_20182

7. Phosphoglucosamine Mutase, EC 5.4.2.10
   D-Glucosamine phosphate <=> D-Glucosamine1-phosphate  (cytosol)
   Genes: gva:HMPREF0424_1148

8. Glucosamine-1-Phosphate N-Acetyltransferase, EC 2.3.1.157
   D-Glucosamine1-phosphate + Acetyl-CoA => CoA + H+ + N-Acetyl-D-glucosamine1-phosphate  (cytosol)
   Genes: gva:HMPREF0424_1013

9. Udp-N-Acetylglucosamine Diphosphorylase, EC 2.7.7.23
   N-Acetyl-D-glucosamine1-phosphate + UTP <=> UDP-N-acetylglucosamine + PPi  (cytosol)
   Genes: gva:HMPREF0424_1013

10. Phosphoenolpyruvate:Udp-N-Acetyl-D-Glucosamine 1-Carboxyvinyl-Transferase, EC 2.5.1.7
   UDP-N-acetylglucosamine + Phosphoenolpyruvate => UDP-N-acetylglucosamine enolpyruvate + Phosphate  (cytosol)
   Genes: gva:HMPREF0424_0206

11. D-Glucosamine-6-Phosphate Aminohydrolase (Ketol Isomerizing), EC 3.5.99.6
   H2O + D-Glucosamine phosphate <=> NH3 + 6-O-phosphonato-beta-D-fructofuranose  (cytosol)
   Genes: gvh:HMPREF9231_0060

Genes: bbf:BBB_1512, vig:BKP57_05100, rim:ROI_35740, gvg:HMPREF0421_20175, gva:HMPREF0424_1013, dao:Desac_2864, gva:HMPREF0424_0206, gva:HMPREF0424_0240, gva:HMPREF0424_1148, gvh:HMPREF9231_0060, gvg:HMPREF0421_20182